Fatty acid oxidation in Escherichia coli O104 H4 str Ec11 4984
Subsystem of AGORA2 Escherichia coli O104 H4 str Ec11 4984, a genome-scale metabolic model of Escherichia coli O104 H4 str Ec11 4984, version 2.01. It holds 21 reactions and 20 genes.

1. acetyl-CoA C-acyltransferase (butanoyl-CoA) (r) (ACACT2r), EC 2.3.1.16
   Acetyl-CoA + Butanoyl-CoA <-> 3-Oxohexanoyl-CoA + CoA  (cytosol)
   Genes: (BAE68_RS15150 or BAE68_RS06440) or (WP_001206184.1 or BAE68_RS15150 or WP_000656051.1 or BAE68_RS06440 or BAE68_RS09030)

2. acetyl-CoA C-acyltransferase (hexanoyl-CoA) (r) (ACACT3r), EC 2.3.1.16
   Acetyl-CoA + Hexanoyl-CoA (n-C6:0CoA) <-> 3-Oxooctanoyl-CoA + CoA  (cytosol)
   Genes: BAE68_RS15150 or BAE68_RS06440

3. acetyl-CoA C-acyltransferase (octanoyl-CoA) (r) (ACACT4r), EC 2.3.1.16
   Acetyl-CoA + Octanoyl-CoA (n-C8:0CoA) <-> 3-Oxodecanoyl-CoA + CoA  (cytosol)
   Genes: BAE68_RS15150 or BAE68_RS06440

4. acetyl-CoA C-acyltransferase (decanoyl-CoA) (r) (ACACT5r), EC 2.3.1.16
   Acetyl-CoA + Decanoyl-CoA (n-C10:0CoA) <-> 3-Oxododecanoyl-CoA + CoA  (cytosol)
   Genes: BAE68_RS15150 or BAE68_RS06440

5. acetyl-CoA C-acyltransferase (dodecanoyl-CoA) (r) (ACACT6r), EC 2.3.1.16
   Acetyl-CoA + Dodecanoyl-CoA (n-C12:0CoA) <-> 3-Oxotetradecanoyl-CoA + CoA  (cytosol)
   Genes: BAE68_RS06440 or BAE68_RS15150

6. acetyl-CoA C-acyltransferase (tetradecanoyl-CoA) (r) (ACACT7r), EC 2.3.1.16
   Acetyl-CoA + Tetradecanoyl-CoA (n-C14:0CoA) <-> 3-oxopalmitoyl-CoA(4-) + CoA  (cytosol)
   Genes: BAE68_RS15150 or BAE68_RS06440

7. O-Acylcarnitine acylhydrolase (ACAH)
   H2O + O-Acylcarnitine <-> R total + L-Carnitine + H+  (cytosol)
   Genes: BAE68_RS22290 or WP_000815435.1

8. crotonobetainyl-CoA: carnitine CoA transferase (CRNCBCT), EC 2.8.3.21
   L-Carnitine + crotonobetainyl-CoA <-> L-Carnitinyl-CoA + crotonobetaine  (cytosol)
   Genes: BAE68_RS18605

9. Butyrobetainyl-CoA conversion to crotonobetainyl-CoA (BBTCOAOX)
   gamma-butyrobetainyl-CoA + NAD+ <-> crotonobetainyl-CoA + H+ + NADH  (cytosol)

10. Acylcoa Hydrolase, Cis, Cis-11, 14-Eicosadienoyl Coenzyme A (CE4843HYDc)
   cis,cis-11,14-eicosadienoyl-CoA + H2O -> CoA + Cis,Cis-11,14-Eicosadienoic Acid + H+  (cytosol)
   Genes: BAE68_RS20300 or BAE68_RS05525

11. (13Z,16Z)-Docosadi-13,16-enoyl-CoA hydrolase (DCOAH)
   (13Z,16Z)-Docosadi-13,16-enoyl-CoA + H2O <-> CoA + 13,16-Docosadienoic acid + 2 H+  (cytosol)
   Genes: BAE68_RS05525 or BAE68_RS20300

12. fatty-acyl-ACP hydrolase (FA80ACPHi), EC 3.1.2.21
   H2O + Octanoyl-ACP (n-C8:0ACP) -> acyl carrier protein + H+ + octanoate (n-C8:0)  (cytosol)
   Genes: BAE68_RS05525 or BAE68_RS20300

13. Acetyl Coenzyme A Acp Transacylase (ACOATA), EC 2.3.1.38
   acyl carrier protein + Acetyl-CoA <-> Acetyl-ACP + CoA  (cytosol)
   Genes: BAE68_RS25155 and BAE68_RS25135

14. fatty-acyl-ACP hydrolase (FAACPH)
   Decanoyl-ACP (n-C10:0ACP) + H2O <-> acyl carrier protein + caprate + H+  (cytosol)
   Genes: BAE68_RS20300 or BAE68_RS05525

15. Malonyl Coenzyme A-Acp Transacylase (MCOATA), EC 2.3.1.85
   acyl carrier protein + Malonyl-CoA <-> CoA + Malonyl-[acyl-carrier protein]  (cytosol)
   Genes: BAE68_RS25140 or WP_000191371.1

16. (3S)-3-Hydroxyacyl-CoA:NAD+ oxidoreductase (HACLCOAOR)
   (S)-3-Hydroxyacyl-CoA + NAD+ <-> 3-Oxoacyl-CoA + H+ + NADH  (cytosol)
   Genes: BAE68_RS15155 or BAE68_RS06435

17. Palmitoyl Coenzyme A Hydrolase (HMR_0366), EC 3.1.2.2
   clupanodonyl CoA + H2O -> clupanodonic acid + CoA + H+  (cytosol)
   Genes: BAE68_RS05525 or BAE68_RS20300

18. Palmitoyl Coenzyme A Hydrolase (HMR_0382), EC 3.1.2.2
   11Z,14Z,17Z-Eicosatrienoyl Coenzyme A + H2O -> 11,14,17-Eicosatrienoic acid + CoA + H+  (cytosol)
   Genes: BAE68_RS20300 or BAE68_RS05525

19. Palmitoyl Coenzyme A Hydrolase (HMR_0414), EC 3.1.2.2
   adrenyl coenzyme A + H2O -> adrenic acid + CoA + H+  (cytosol)
   Genes: BAE68_RS05525 or BAE68_RS20300

20. Palmitoyl-CoA:retinol O-acyltransferase (PCOAAT)
   O2 + Palmitoyl-CoA (n-C16:0CoA) + All-trans-Retinol -> Retinyl Palmitate + CoA + H2O  (cytosol)
   Genes: BAE68_RS06215 or WP_000086722.1

21. (5-Glutamyl)-Peptide:Amino-Acid 5-Glutamyltransferase Arachidonic Acid Metabolism (r0641), EC 3.4.19.14
   H2O + leukotriene C4(2-) <-> L-glutamate + Leukotriene D4  (cytosol)
   Genes: WP_000568407.1 or WP_000513775.1